reduced_model_ZeLa_P2_Bio145 (LewisLabUCSD/iCHO3K): TRANSPORT, EXTRACELLULAR (part 2 of 7)
Organism: an organism or community that the file does not name
1146 reactions and 298 genes.

- l-histidine [extracellular space] <-> l-histidine [cytosol]. L-histidine transport via diffusion and Transport of L-Histidine by y+ transporter (HISCAT1), encoded by Slc7a5 and Slc3a2.
- H+ [cytosol] + sodium [extracellular space] + l-histidine [extracellular space] <-> H+ [extracellular space] + l-histidine [cytosol] + sodium [cytosol]. Histidine transport (Na, H coupled) and Transport of L-Histidine into the cell coupled with co-transport with Sodium and counter transport with proton by SNAT5 transporter., encoded by Slc38a5 or Slc38a3.
- l-histidine [cytosol] + l-lysinium(1+) [extracellular space] <-> l-lysinium(1+) [cytosol] + l-histidine [extracellular space]. Y+LAT2 Utilized transport, encoded by Slc7a6 and Slc3a2.
- sodium [extracellular space] + l-histidine [extracellular space] -> l-histidine [cytosol] + sodium [cytosol]. L-histidine transport in via sodium symport, encoded by Slc38a1 or Slc38a2 or Slc38a4.
- l-histidine [cytosol] + sodium [extracellular space] + l-argininium(1+) [extracellular space] <-> l-argininium(1+) [cytosol] + sodium [cytosol] + l-histidine [extracellular space]. Y+LAT2 Utilized transport, encoded by Slc7a6 and Slc3a2.
- l-lysinium(1+) [cytosol] + l-argininium(1+) [extracellular space] <-> l-argininium(1+) [cytosol] + l-lysinium(1+) [extracellular space]. Arginine/Lysine exchanger (Arg in), encoded by (Slc7a6 and Slc3a2) or (Slc7a9 and Slc3a1).
- l-argininium(1+) [extracellular space] <-> l-argininium(1+) [cytosol]. L-arginine transport via diffusion, encoded by Slc7a1 or Slc7a2 or Slc7a3.
- ornithine [cytosol] + l-argininium(1+) [extracellular space] <-> l-argininium(1+) [cytosol] + ornithine [extracellular space]. Y+LAT2 Utilized transport, encoded by Slc7a6 and Slc3a2.
- l-citrulline [cytosol] + l-argininium(1+) [extracellular space] <-> l-argininium(1+) [cytosol] + l-citrulline [extracellular space]. Y+LAT2 Utilized transport, encoded by Slc7a6 and Slc3a2.
- l-argininium(1+) [cytosol] + glycine [extracellular space] + sodium [extracellular space] -> glycine [cytosol] + sodium [cytosol] + l-argininium(1+) [extracellular space]. Y+LAT2 Utilized transport, encoded by Slc7a6 and Slc3a2.
- n1-acetylspermidine [cytosol] + l-argininium(1+) [extracellular space] -> l-argininium(1+) [cytosol] + n(1)-acetylspermidine [extracellular space]. Transport by Y+Lat-2 into Extracellular Space, encoded by Slc7a6 and Slc3a2.
- l-argininium(1+) [cytosol] + sodium [extracellular space] + l-alanine [extracellular space] -> l-alanine [cytosol] + sodium [cytosol] + l-argininium(1+) [extracellular space]. Y+LAT2 Utilized transport, encoded by Slc7a6 and Slc3a2.
- l-glutamine [cytosol] + l-alanine [extracellular space] <-> l-alanine [cytosol] + l-glutamine [extracellular space]. L-alanine/glutamine reversible exchange, encoded by Slc7a10 and Slc3a2.
- glycine [cytosol] + l-alanine [extracellular space] <-> l-alanine [cytosol] + glycine [extracellular space]. L-alanine/glycine reversible exchange, encoded by Slc7a10 and Slc3a2.
- H+ [extracellular space] + l-alanine [extracellular space] <-> H+ [cytosol] + l-alanine [cytosol]. L-alanine reversible transport via proton symport, encoded by LOC100765800 or LOC100766093 or LOC100759799.
- sodium [extracellular space] + l-alanine [extracellular space] <-> l-alanine [cytosol] + sodium [cytosol]. Alanine-Sodium symporter, reversible, encoded by Slc6a15 or Slc6a17 or (Slc6a19 and Ace2) or (Slc6a19 and Cltrn).
- H+ [cytosol] + sodium [extracellular space] + l-alanine [extracellular space] <-> l-alanine [cytosol] + H+ [extracellular space] + sodium [cytosol]. Alanine transport (Na, H coupled), encoded by Slc38a5.
- l-alanine [cytosol] + sodium [extracellular space] + l-asparagine [extracellular space] -> l-asparagine [cytosol] + sodium [cytosol] + l-alanine [extracellular space]. L-alanine/L-asparagine Na-dependent exchange (Asn-L in), encoded by Slc1a5.
- l-asparagine [cytosol] + sodium [extracellular space] + l-alanine [extracellular space] -> l-alanine [cytosol] + sodium [cytosol] + l-asparagine [extracellular space]. L-alanine/L-asparagine Na-dependent exchange (Ala-L in), encoded by Slc1a5.
- l-alanine [cytosol] + l-cysteine [extracellular space] + sodium [extracellular space] -> l-cysteine [cytosol] + sodium [cytosol] + l-alanine [extracellular space]. L-alanine/L-cysteine Na-dependent exchange (Cys-L in), encoded by Slc1a5.
- l-cysteine [cytosol] + sodium [extracellular space] + l-alanine [extracellular space] -> l-alanine [cytosol] + l-cysteine [extracellular space] + sodium [cytosol]. L-alanine/L-cysteine Na-dependent exchange (Ala-L in), encoded by Slc1a4 or Slc1a5.
- l-alanine [cytosol] + sodium [extracellular space] + l-glutamine [extracellular space] -> l-glutamine [cytosol] + sodium [cytosol] + l-alanine [extracellular space]. L-alanine/L-glutamine Na-dependent exchange (Gln-L in), encoded by Slc1a5.
- l-glutamine [cytosol] + sodium [extracellular space] + l-alanine [extracellular space] -> l-alanine [cytosol] + sodium [cytosol] + l-glutamine [extracellular space]. L-alanine/L-glutamine Na-dependent exchange (Ala-L in), encoded by Slc1a5.
- l-alanine [cytosol] + sodium [extracellular space] + l-serine [extracellular space] -> l-serine [cytosol] + sodium [cytosol] + l-alanine [extracellular space]. L-alanine/L-serine Na-dependent exchange (Ser-L in), encoded by Slc1a5.
- l-serine [cytosol] + sodium [extracellular space] + l-alanine [extracellular space] -> l-alanine [cytosol] + sodium [cytosol] + l-serine [extracellular space]. L-alanine/L-serine Na-dependent exchange (Ala-L in), encoded by Slc1a5.
- l-alanine [cytosol] + sodium [extracellular space] + l-threonine [extracellular space] -> l-threonine [cytosol] + sodium [cytosol] + l-alanine [extracellular space]. L-alanine/L-threonine Na-dependent exchange (Thr-L in), encoded by Slc1a5.
- sodium [extracellular space] + l-alanine [extracellular space] -> l-alanine [cytosol] + sodium [cytosol]. Alanine-Sodium symporter, encoded by Slc38a1 or Slc38a2 or Slc38a4.
- l-serine [cytosol] + l-alanine [extracellular space] <-> l-alanine [cytosol] + l-serine [extracellular space]. Amino Acid-Polyamine-Organocation (APC) TCDB:2.A.3.8.1, encoded by Slc3a2 and Slc7a10.
- l-methionine [cytosol] + l-alanine [extracellular space] <-> l-alanine [cytosol] + l-methionine [extracellular space]. Amino Acid-Polyamine-Organocation (APC) TCDB:2.A.3.8.1, encoded by Slc3a2 and Slc7a10.
- l-tryptophan [cytosol] + l-alanine [extracellular space] <-> l-alanine [cytosol] + l-tryptophan [extracellular space]. Amino Acid-Polyamine-Organocation (APC) TCDB:2.A.3.8.1, encoded by Slc7a5.
- l-phenylalanine [cytosol] + l-alanine [extracellular space] <-> l-alanine [cytosol] + l-phenylalanine [extracellular space]. Amino Acid-Polyamine-Organocation (APC) TCDB:2.A.3.8.1, encoded by Slc3a2 and Slc7a8.
- l-tyrosine [cytosol] + l-alanine [extracellular space] <-> l-alanine [cytosol] + l-tyrosine [extracellular space]. Amino Acid-Polyamine-Organocation (APC) TCDB:2.A.3.8.1, encoded by Slc7a5.
- l-cysteine [cytosol] + l-alanine [extracellular space] <-> l-alanine [cytosol] + l-cysteine [extracellular space]. Amino Acid-Polyamine-Organocation (APC) TCDB:2.A.3.8.1, encoded by Slc3a2 and Slc7a10.
- l-leucine [cytosol] + l-alanine [extracellular space] <-> l-alanine [cytosol] + l-leucine [extracellular space]. Amino Acid-Polyamine-Organocation (APC) TCDB:2.A.3.8.1, encoded by Slc7a5.
- l-proline [cytosol] + l-alanine [extracellular space] <-> l-alanine [cytosol] + l-proline [extracellular space]. Amino Acid-Polyamine-Organocation (APC) TCDB:2.A.3.8.1, encoded by Slc7a5.
- l-asparagine [cytosol] + l-alanine [extracellular space] <-> l-alanine [cytosol] + l-asparagine [extracellular space]. Amino Acid-Polyamine-Organocation (APC) TCDB:2.A.3.8.1, encoded by Slc7a5.
- l-valine [cytosol] + l-alanine [extracellular space] <-> l-alanine [cytosol] + l-valine [extracellular space]. Amino Acid-Polyamine-Organocation (APC) TCDB:2.A.3.8.1, encoded by Slc3a2 and Slc7a10.
- l-threonine [cytosol] + l-alanine [extracellular space] <-> l-alanine [cytosol] + l-threonine [extracellular space]. Amino Acid-Polyamine-Organocation (APC) TCDB:2.A.3.8.1, encoded by Slc3a2 and Slc7a10.
- l-homoserine [cytosol] + l-alanine [extracellular space] <-> l-alanine [cytosol] + l-homoserine [extracellular space]. Amino Acid-Polyamine-Organocation (APC) TCDB:2.A.3.8.1, encoded by Slc7a5.
- l-isoleucine [cytosol] + l-alanine [extracellular space] <-> l-alanine [cytosol] + l-isoleucine [extracellular space]. Amino Acid-Polyamine-Organocation (APC) TCDB:2.A.3.8.1, encoded by Slc7a5.
- l-alanine [cytosol] + sodium [extracellular space] + l-methionine [extracellular space] -> l-methionine [cytosol] + sodium [cytosol] + l-alanine [extracellular space]. Y+LAT2 Utilized transport, encoded by Slc7a6 and Slc3a2.
- l-threonine [cytosol] + sodium [extracellular space] + l-alanine [extracellular space] -> l-alanine [cytosol] + sodium [cytosol] + l-threonine [extracellular space]. L-alanine/L-threonine Na-dependent exchange (Ala-L in), encoded by Slc1a5.
- l-alanine [cytosol] + sodium [extracellular space] + l-tryptophan [extracellular space] -> l-tryptophan [cytosol] + sodium [cytosol] + l-alanine [extracellular space]. Y+LAT2 Utilized transport, encoded by Slc7a6 and Slc3a2.
- l-methionine [cytosol] + sodium [extracellular space] + l-alanine [extracellular space] -> l-alanine [cytosol] + sodium [cytosol] + l-methionine [extracellular space]. Y+LAT2 Utilized transport, encoded by Slc7a6 and Slc3a2.
- l-alanine [cytosol] + sodium [extracellular space] + l-phenylalanine [extracellular space] -> l-phenylalanine [cytosol] + sodium [cytosol] + l-alanine [extracellular space]. Y+LAT2 Utilized transport, encoded by Slc7a6 and Slc3a2.
- l-tryptophan [cytosol] + sodium [extracellular space] + l-alanine [extracellular space] -> l-alanine [cytosol] + sodium [cytosol] + l-tryptophan [extracellular space]. Y+LAT2 Utilized transport, encoded by Slc7a6 and Slc3a2.
- l-alanine [cytosol] + sodium [extracellular space] + l-tyrosine [extracellular space] -> l-tyrosine [cytosol] + sodium [cytosol] + l-alanine [extracellular space]. Y+LAT2 Utilized transport, encoded by Slc7a6 and Slc3a2.
- l-phenylalanine [cytosol] + sodium [extracellular space] + l-alanine [extracellular space] -> l-alanine [cytosol] + sodium [cytosol] + l-phenylalanine [extracellular space]. Y+LAT2 Utilized transport, encoded by Slc7a6 and Slc3a2.
- l-alanine [cytosol] + l-leucine [extracellular space] + sodium [extracellular space] -> l-leucine [cytosol] + sodium [cytosol] + l-alanine [extracellular space]. Y+LAT2 Utilized transport, encoded by Slc7a6 and Slc3a2.
- l-tyrosine [cytosol] + sodium [extracellular space] + l-alanine [extracellular space] -> l-alanine [cytosol] + sodium [cytosol] + l-tyrosine [extracellular space]. Y+LAT2 Utilized transport, encoded by Slc7a6 and Slc3a2.
- l-alanine [cytosol] + sodium [extracellular space] + l-proline [extracellular space] -> l-proline [cytosol] + sodium [cytosol] + l-alanine [extracellular space]. Y+LAT2 Utilized transport, encoded by Slc7a6 and Slc3a2.
- l-leucine [cytosol] + sodium [extracellular space] + l-alanine [extracellular space] -> l-alanine [cytosol] + l-leucine [extracellular space] + sodium [cytosol]. Y+LAT2 Utilized transport, encoded by Slc7a6 and Slc3a2.
- l-alanine [cytosol] + sodium [extracellular space] + l-valine [extracellular space] -> l-valine [cytosol] + sodium [cytosol] + l-alanine [extracellular space]. Y+LAT2 Utilized transport, encoded by Slc7a6 and Slc3a2.
- l-proline [cytosol] + sodium [extracellular space] + l-alanine [extracellular space] -> l-alanine [cytosol] + sodium [cytosol] + l-proline [extracellular space]. Y+LAT2 Utilized transport, encoded by Slc7a6 and Slc3a2.
- l-alanine [cytosol] + sodium [extracellular space] + l-homoserine [extracellular space] -> l-homoserine [cytosol] + sodium [cytosol] + l-alanine [extracellular space]. Y+LAT2 Utilized transport, encoded by Slc7a6 and Slc3a2.
- l-valine [cytosol] + sodium [extracellular space] + l-alanine [extracellular space] -> l-alanine [cytosol] + sodium [cytosol] + l-valine [extracellular space]. Y+LAT2 Utilized transport, encoded by Slc7a6 and Slc3a2.
- l-alanine [cytosol] + sodium [extracellular space] + l-isoleucine [extracellular space] -> l-isoleucine [cytosol] + sodium [cytosol] + l-alanine [extracellular space]. Y+LAT2 Utilized transport, encoded by Slc7a6 and Slc3a2.
- l-homoserine [cytosol] + sodium [extracellular space] + l-alanine [extracellular space] -> l-alanine [cytosol] + sodium [cytosol] + l-homoserine [extracellular space]. Y+LAT2 Utilized transport, encoded by Slc7a6 and Slc3a2.
- l-alanine [cytosol] + l-lysinium(1+) [extracellular space] -> l-lysinium(1+) [cytosol] + l-alanine [extracellular space]. Amino Acid-Polyamine-Organocation (APC) TCDB:2.A.3.8.15, encoded by (Slc7a6 or Slc7a9) and Slc3a2.
- l-isoleucine [cytosol] + sodium [extracellular space] + l-alanine [extracellular space] -> l-alanine [cytosol] + sodium [cytosol] + l-isoleucine [extracellular space]. Y+LAT2 Utilized transport, encoded by Slc7a6 and Slc3a2.
- l-alanine [cytosol] + l-argininium(1+) [extracellular space] -> l-argininium(1+) [cytosol] + l-alanine [extracellular space]. Amino Acid-Polyamine-Organocation (APC) TCDB:2.A.3.8.15, encoded by (Slc7a6 or Slc7a9) and Slc3a2.
- l-lysinium(1+) [cytosol] + sodium [extracellular space] + l-alanine [extracellular space] -> l-alanine [cytosol] + sodium [cytosol] + l-lysinium(1+) [extracellular space]. Y+LAT2 Utilized transport, encoded by Slc7a6 and Slc3a2.
- l-alanine [cytosol] + l-histidine [extracellular space] -> l-histidine [cytosol] + l-alanine [extracellular space]. Amino Acid-Polyamine-Organocation (APC) TCDB:2.A.3.8.15, encoded by (Slc7a6 or Slc7a9) and Slc3a2.
- ornithine [cytosol] + sodium [extracellular space] + l-alanine [extracellular space] -> l-alanine [cytosol] + ornithine [extracellular space] + sodium [cytosol]. Y+LAT2 Utilized transport, encoded by Slc7a6 and Slc3a2.
- l-alanine [cytosol] + l-citrulline [extracellular space] -> l-citrulline [cytosol] + l-alanine [extracellular space]. Amino Acid-Polyamine-Organocation (APC) TCDB:2.A.3.8.15, encoded by (Slc7a6 or Slc7a9) and Slc3a2.
- l-histidine [cytosol] + sodium [extracellular space] + l-alanine [extracellular space] -> l-alanine [cytosol] + sodium [cytosol] + l-histidine [extracellular space]. Y+LAT2 Utilized transport, encoded by Slc7a6 and Slc3a2.
- ornithine [extracellular space] + l-histidine [cytosol] <-> ornithine [cytosol] + l-histidine [extracellular space]. Y+LAT2 Utilized transport, encoded by Slc7a6 and Slc3a2.
- l-citrulline [cytosol] + l-histidine [extracellular space] <-> l-histidine [cytosol] + l-citrulline [extracellular space]. Y+LAT2 Utilized transport, encoded by Slc7a6 and Slc3a2.
- l-citrulline [cytosol] + ornithine [extracellular space] <-> ornithine [cytosol] + l-citrulline [extracellular space]. Amino Acid-Polyamine-Organocation (APC) TCDB:2.A.3.8.15, encoded by Slc7a9.
- l-citrulline [cytosol] + l-lysinium(1+) [extracellular space] <-> l-lysinium(1+) [cytosol] + l-citrulline [extracellular space]. Y+LAT2 Utilized transport, encoded by Slc7a6 and Slc3a2.
- glycine [cytosol] + l-citrulline [extracellular space] -> l-citrulline [cytosol] + glycine [extracellular space]. Amino Acid-Polyamine-Organocation (APC) TCDB:2.A.3.8.15, encoded by (Slc7a6 or Slc7a9) and Slc3a2.
- l-citrulline [cytosol] + glycine [extracellular space] + sodium [extracellular space] -> glycine [cytosol] + sodium [cytosol] + l-citrulline [extracellular space]. Y+LAT2 Utilized transport, encoded by Slc7a6 and Slc3a2.
- l-glutamine [cytosol] + l-citrulline [extracellular space] -> l-citrulline [cytosol] + l-glutamine [extracellular space]. Amino Acid-Polyamine-Organocation (APC) TCDB:2.A.3.8.15, encoded by (Slc7a6 or Slc7a9) and Slc3a2.
- l-citrulline [cytosol] + sodium [extracellular space] + l-alanine [extracellular space] -> l-alanine [cytosol] + sodium [cytosol] + l-citrulline [extracellular space]. Y+LAT2 Utilized transport, encoded by Slc7a6 and Slc3a2.
- l-serine [cytosol] + l-citrulline [extracellular space] -> l-citrulline [cytosol] + l-serine [extracellular space]. Amino Acid-Polyamine-Organocation (APC) TCDB:2.A.3.8.15, encoded by (Slc7a6 or Slc7a9) and Slc3a2.
- l-citrulline [cytosol] + sodium [extracellular space] + l-glutamine [extracellular space] -> l-glutamine [cytosol] + sodium [cytosol] + l-citrulline [extracellular space]. Y+LAT2 Utilized transport, encoded by Slc7a6 and Slc3a2.
- l-methionine [cytosol] + l-citrulline [extracellular space] -> l-citrulline [cytosol] + l-methionine [extracellular space]. Amino Acid-Polyamine-Organocation (APC) TCDB:2.A.3.8.15, encoded by (Slc7a6 or Slc7a9) and Slc3a2.
- l-citrulline [cytosol] + sodium [extracellular space] + l-serine [extracellular space] -> l-serine [cytosol] + sodium [cytosol] + l-citrulline [extracellular space]. Y+LAT2 Utilized transport, encoded by Slc7a6 and Slc3a2.
- l-tryptophan [cytosol] + l-citrulline [extracellular space] -> l-citrulline [cytosol] + l-tryptophan [extracellular space]. Amino Acid-Polyamine-Organocation (APC) TCDB:2.A.3.8.15, encoded by (Slc7a6 or Slc7a9) and Slc3a2.
- l-citrulline [cytosol] + sodium [extracellular space] + l-methionine [extracellular space] -> l-methionine [cytosol] + sodium [cytosol] + l-citrulline [extracellular space]. Y+LAT2 Utilized transport, encoded by Slc7a6 and Slc3a2.
- l-phenylalanine [cytosol] + l-citrulline [extracellular space] -> l-citrulline [cytosol] + l-phenylalanine [extracellular space]. Amino Acid-Polyamine-Organocation (APC) TCDB:2.A.3.8.15, encoded by (Slc7a6 or Slc7a9) and Slc3a2.
- l-citrulline [cytosol] + sodium [extracellular space] + l-tryptophan [extracellular space] -> l-tryptophan [cytosol] + sodium [cytosol] + l-citrulline [extracellular space]. Y+LAT2 Utilized transport, encoded by Slc7a6 and Slc3a2.
- l-tyrosine [cytosol] + l-citrulline [extracellular space] -> l-citrulline [cytosol] + l-tyrosine [extracellular space]. Amino Acid-Polyamine-Organocation (APC) TCDB:2.A.3.8.15, encoded by (Slc7a6 or Slc7a9) and Slc3a2.
- l-citrulline [cytosol] + sodium [extracellular space] + l-phenylalanine [extracellular space] -> l-phenylalanine [cytosol] + sodium [cytosol] + l-citrulline [extracellular space]. Y+LAT2 Utilized transport, encoded by Slc7a6 and Slc3a2.
- l-cysteine [cytosol] + l-citrulline [extracellular space] -> l-citrulline [cytosol] + l-cysteine [extracellular space]. Amino Acid-Polyamine-Organocation (APC) TCDB:2.A.3.8.15, encoded by (Slc7a6 or Slc7a9) and Slc3a2.
- l-citrulline [cytosol] + sodium [extracellular space] + l-tyrosine [extracellular space] -> l-tyrosine [cytosol] + sodium [cytosol] + l-citrulline [extracellular space]. Y+LAT2 Utilized transport, encoded by Slc7a6 and Slc3a2.
- l-leucine [cytosol] + l-citrulline [extracellular space] -> l-citrulline [cytosol] + l-leucine [extracellular space]. Amino Acid-Polyamine-Organocation (APC) TCDB:2.A.3.8.15, encoded by (Slc7a6 or Slc7a9) and Slc3a2.
- l-citrulline [cytosol] + l-cysteine [extracellular space] + sodium [extracellular space] -> l-cysteine [cytosol] + sodium [cytosol] + l-citrulline [extracellular space]. Y+LAT2 Utilized transport, encoded by Slc7a6 and Slc3a2.
- l-proline [cytosol] + l-citrulline [extracellular space] -> l-citrulline [cytosol] + l-proline [extracellular space]. Amino Acid-Polyamine-Organocation (APC) TCDB:2.A.3.8.15, encoded by (Slc7a6 or Slc7a9) and Slc3a2.
- l-citrulline [cytosol] + l-leucine [extracellular space] + sodium [extracellular space] -> l-leucine [cytosol] + sodium [cytosol] + l-citrulline [extracellular space]. Y+LAT2 Utilized transport, encoded by Slc7a6 and Slc3a2.
- l-asparagine [cytosol] + l-citrulline [extracellular space] -> l-citrulline [cytosol] + l-asparagine [extracellular space]. Amino Acid-Polyamine-Organocation (APC) TCDB:2.A.3.8.15, encoded by (Slc7a6 or Slc7a9) and Slc3a2.
- l-cysteine [cytosol] + sodium [extracellular space] + l-asparagine [extracellular space] -> l-asparagine [cytosol] + l-cysteine [extracellular space] + sodium [cytosol]. L-cysteine/L-asparagine Na-dependent exchange (Asn-L in), encoded by Slc1a5.
- sodium [extracellular space] + l-asparagine [extracellular space] <-> l-asparagine [cytosol] + sodium [cytosol]. L-asparagine transport in via sodium symport, reversible, encoded by Slc6a15.
- H+ [cytosol] + sodium [extracellular space] + l-asparagine [extracellular space] <-> l-asparagine [cytosol] + H+ [extracellular space] + sodium [cytosol]. Asparagine transport (Na, H coupled), encoded by Slc38a5 or Slc38a3.
- l-asparagine [cytosol] + l-cysteine [extracellular space] + sodium [extracellular space] -> l-cysteine [cytosol] + sodium [cytosol] + l-asparagine [extracellular space]. L-cysteine/L-asparagine Na-dependent exchange (Cys-L in), encoded by Slc1a5.
- l-glutamine [cytosol] + sodium [extracellular space] + l-asparagine [extracellular space] -> l-asparagine [cytosol] + sodium [cytosol] + l-glutamine [extracellular space]. L-glutamine/L-asparagine Na-dependent exchange (Asn-L in), encoded by Slc1a5.
- l-asparagine [cytosol] + sodium [extracellular space] + l-glutamine [extracellular space] -> l-glutamine [cytosol] + sodium [cytosol] + l-asparagine [extracellular space]. L-glutamine/L-asparagine Na-dependent exchange (Gln-L in), encoded by Slc1a5.
- l-serine [cytosol] + sodium [extracellular space] + l-asparagine [extracellular space] -> l-asparagine [cytosol] + sodium [cytosol] + l-serine [extracellular space]. L-serine/L-asparagine Na-dependent exchange (Asn-L in), encoded by Slc1a5.
- l-asparagine [cytosol] + sodium [extracellular space] + l-serine [extracellular space] -> l-serine [cytosol] + sodium [cytosol] + l-asparagine [extracellular space]. L-serine/L-asparagine Na-dependent exchange (Ser-L in), encoded by Slc1a5.
- sodium [extracellular space] + l-asparagine [extracellular space] -> l-asparagine [cytosol] + sodium [cytosol]. L-asparagine transport in via sodium symport, encoded by Slc38a1 or Slc38a2 or Slc38a4.
- l-asparagine [cytosol] + sodium [extracellular space] + l-threonine [extracellular space] -> l-threonine [cytosol] + sodium [cytosol] + l-asparagine [extracellular space]. L-threonine/L-asparagine Na-dependent exchange (Thr-L in), encoded by Slc1a5.
- l-threonine [cytosol] + sodium [extracellular space] + l-asparagine [extracellular space] -> l-asparagine [cytosol] + sodium [cytosol] + l-threonine [extracellular space]. L-threonine/L-asparagine Na-dependent exchange (Asn-L in), encoded by Slc1a5.
- l-asparagine [cytosol] + glycine [extracellular space] <-> glycine [cytosol] + l-asparagine [extracellular space]. Amino Acid-Polyamine-Organocation (APC) TCDB:2.A.3.8.1, encoded by Slc7a5.
- l-asparagine [cytosol] + l-glutamine [extracellular space] <-> l-glutamine [cytosol] + l-asparagine [extracellular space]. Amino Acid-Polyamine-Organocation (APC) TCDB:2.A.3.8.1, encoded by Slc7a5.
- l-asparagine [cytosol] + l-serine [extracellular space] <-> l-serine [cytosol] + l-asparagine [extracellular space]. Amino Acid-Polyamine-Organocation (APC) TCDB:2.A.3.8.1, encoded by Slc7a5.
- l-asparagine [cytosol] + l-methionine [extracellular space] <-> l-methionine [cytosol] + l-asparagine [extracellular space]. Amino Acid-Polyamine-Organocation (APC) TCDB:2.A.3.8.1, encoded by Slc7a5.
- l-asparagine [cytosol] + l-tryptophan [extracellular space] <-> l-tryptophan [cytosol] + l-asparagine [extracellular space]. Amino Acid-Polyamine-Organocation (APC) TCDB:2.A.3.8.1, encoded by Slc7a5.
- l-asparagine [cytosol] + l-tyrosine [extracellular space] <-> l-tyrosine [cytosol] + l-asparagine [extracellular space]. Amino Acid-Polyamine-Organocation (APC) TCDB:2.A.3.8.1, encoded by Slc7a5.
- l-asparagine [cytosol] + l-cysteine [extracellular space] <-> l-cysteine [cytosol] + l-asparagine [extracellular space]. Amino Acid-Polyamine-Organocation (APC) TCDB:2.A.3.8.1, encoded by Slc7a5 and Slc3a2.
- l-asparagine [cytosol] + l-leucine [extracellular space] <-> l-leucine [cytosol] + l-asparagine [extracellular space]. Amino Acid-Polyamine-Organocation (APC) TCDB:2.A.3.8.1, encoded by Slc7a5 and Slc3a2.
- l-asparagine [cytosol] + l-proline [extracellular space] <-> l-proline [cytosol] + l-asparagine [extracellular space]. Amino Acid-Polyamine-Organocation (APC) TCDB:2.A.3.8.1, encoded by Slc7a5 and Slc3a2.
- l-valine [cytosol] + l-asparagine [extracellular space] <-> l-asparagine [cytosol] + l-valine [extracellular space]. Amino Acid-Polyamine-Organocation (APC) TCDB:2.A.3.8.1, encoded by Slc7a5 and Slc3a2.
- l-threonine [cytosol] + l-asparagine [extracellular space] <-> l-asparagine [cytosol] + l-threonine [extracellular space]. Amino Acid-Polyamine-Organocation (APC) TCDB:2.A.3.8.1, encoded by Slc7a5 and Slc3a2.
- l-homoserine [cytosol] + l-asparagine [extracellular space] <-> l-asparagine [cytosol] + l-homoserine [extracellular space]. Amino Acid-Polyamine-Organocation (APC) TCDB:2.A.3.8.1, encoded by Slc7a5 and Slc3a2.
- l-isoleucine [cytosol] + l-asparagine [extracellular space] <-> l-asparagine [cytosol] + l-isoleucine [extracellular space]. Amino Acid-Polyamine-Organocation (APC) TCDB:2.A.3.8.1, encoded by Slc7a5 and Slc3a2.
- l-asparagine [cytosol] + glycine [extracellular space] + sodium [extracellular space] -> glycine [cytosol] + sodium [cytosol] + l-asparagine [extracellular space]. Y+LAT2 Utilized transport, encoded by Slc7a6 and Slc3a2.
- glycine [cytosol] + sodium [extracellular space] + l-asparagine [extracellular space] -> l-asparagine [cytosol] + glycine [extracellular space] + sodium [cytosol]. Y+LAT2 Utilized transport, encoded by Slc7a6 and Slc3a2.
- l-asparagine [cytosol] + sodium [extracellular space] + l-methionine [extracellular space] -> l-methionine [cytosol] + sodium [cytosol] + l-asparagine [extracellular space]. Y+LAT2 Utilized transport, encoded by Slc7a6 and Slc3a2.
- l-methionine [cytosol] + sodium [extracellular space] + l-asparagine [extracellular space] -> l-asparagine [cytosol] + sodium [cytosol] + l-methionine [extracellular space]. Y+LAT2 Utilized transport, encoded by Slc7a6 and Slc3a2.
- l-asparagine [cytosol] + sodium [extracellular space] + l-tryptophan [extracellular space] -> l-tryptophan [cytosol] + sodium [cytosol] + l-asparagine [extracellular space]. Y+LAT2 Utilized transport, encoded by Slc7a6 and Slc3a2.
- l-tryptophan [cytosol] + sodium [extracellular space] + l-asparagine [extracellular space] -> l-asparagine [cytosol] + sodium [cytosol] + l-tryptophan [extracellular space]. Y+LAT2 Utilized transport, encoded by Slc7a6 and Slc3a2.
- l-asparagine [cytosol] + sodium [extracellular space] + l-phenylalanine [extracellular space] -> l-phenylalanine [cytosol] + sodium [cytosol] + l-asparagine [extracellular space]. Y+LAT2 Utilized transport, encoded by Slc7a6 and Slc3a2.
- l-phenylalanine [cytosol] + sodium [extracellular space] + l-asparagine [extracellular space] -> l-asparagine [cytosol] + sodium [cytosol] + l-phenylalanine [extracellular space]. Y+LAT2 Utilized transport, encoded by Slc7a6 and Slc3a2.
- l-asparagine [cytosol] + sodium [extracellular space] + l-tyrosine [extracellular space] -> l-tyrosine [cytosol] + sodium [cytosol] + l-asparagine [extracellular space]. Y+LAT2 Utilized transport, encoded by Slc7a6 and Slc3a2.
- l-tyrosine [cytosol] + sodium [extracellular space] + l-asparagine [extracellular space] -> l-asparagine [cytosol] + sodium [cytosol] + l-tyrosine [extracellular space]. Y+LAT2 Utilized transport, encoded by Slc7a6 and Slc3a2.
- l-asparagine [cytosol] + l-leucine [extracellular space] + sodium [extracellular space] -> l-leucine [cytosol] + sodium [cytosol] + l-asparagine [extracellular space]. Y+LAT2 Utilized transport, encoded by Slc7a6 and Slc3a2.
- l-leucine [cytosol] + sodium [extracellular space] + l-asparagine [extracellular space] -> l-asparagine [cytosol] + l-leucine [extracellular space] + sodium [cytosol]. Y+LAT2 Utilized transport, encoded by Slc7a6 and Slc3a2.
- l-asparagine [cytosol] + sodium [extracellular space] + l-proline [extracellular space] -> l-proline [cytosol] + sodium [cytosol] + l-asparagine [extracellular space]. Y+LAT2 Utilized transport, encoded by Slc7a6 and Slc3a2.
- l-proline [cytosol] + sodium [extracellular space] + l-asparagine [extracellular space] -> l-asparagine [cytosol] + sodium [cytosol] + l-proline [extracellular space]. Y+LAT2 Utilized transport, encoded by Slc7a6 and Slc3a2.
- l-asparagine [cytosol] + sodium [extracellular space] + l-valine [extracellular space] -> l-valine [cytosol] + sodium [cytosol] + l-asparagine [extracellular space]. Y+LAT2 Utilized transport, encoded by Slc7a6 and Slc3a2.
- l-valine [cytosol] + sodium [extracellular space] + l-asparagine [extracellular space] -> l-asparagine [cytosol] + sodium [cytosol] + l-valine [extracellular space]. Y+LAT2 Utilized transport, encoded by Slc7a6 and Slc3a2.
- l-asparagine [cytosol] + sodium [extracellular space] + l-homoserine [extracellular space] -> l-homoserine [cytosol] + sodium [cytosol] + l-asparagine [extracellular space]. Y+LAT2 Utilized transport, encoded by Slc7a6 and Slc3a2.
- l-homoserine [cytosol] + sodium [extracellular space] + l-asparagine [extracellular space] -> l-asparagine [cytosol] + sodium [cytosol] + l-homoserine [extracellular space]. Y+LAT2 Utilized transport, encoded by Slc7a6 and Slc3a2.
- l-asparagine [cytosol] + sodium [extracellular space] + l-isoleucine [extracellular space] -> l-isoleucine [cytosol] + sodium [cytosol] + l-asparagine [extracellular space]. Y+LAT2 Utilized transport, encoded by Slc7a6 and Slc3a2.
- l-isoleucine [cytosol] + sodium [extracellular space] + l-asparagine [extracellular space] -> l-asparagine [cytosol] + sodium [cytosol] + l-isoleucine [extracellular space]. Y+LAT2 Utilized transport, encoded by Slc7a6 and Slc3a2.
- l-asparagine [cytosol] + l-lysinium(1+) [extracellular space] -> l-lysinium(1+) [cytosol] + l-asparagine [extracellular space]. Amino Acid-Polyamine-Organocation (APC) TCDB:2.A.3.8.15, encoded by (Slc7a6 or Slc7a9) and Slc3a2.
- l-lysinium(1+) [cytosol] + sodium [extracellular space] + l-asparagine [extracellular space] -> l-asparagine [cytosol] + sodium [cytosol] + l-lysinium(1+) [extracellular space]. Y+LAT2 Utilized transport, encoded by Slc7a6 and Slc3a2.
- l-asparagine [cytosol] + l-argininium(1+) [extracellular space] -> l-argininium(1+) [cytosol] + l-asparagine [extracellular space]. Amino Acid-Polyamine-Organocation (APC) TCDB:2.A.3.8.15, encoded by (Slc7a6 or Slc7a9) and Slc3a2.
- l-argininium(1+) [cytosol] + sodium [extracellular space] + l-glutamine [extracellular space] <-> l-glutamine [cytosol] + sodium [cytosol] + l-argininium(1+) [extracellular space]. Y+LAT2 Utilized transport, encoded by Slc7a6 and Slc3a2.
- sodium [extracellular space] + l-argininium(1+) [extracellular space] -> l-argininium(1+) [cytosol] + sodium [cytosol]. L-arginine transport in via sodium symport, encoded by Slc6a14.
- l-argininium(1+) [cytosol] + sodium [extracellular space] + l-serine [extracellular space] -> l-serine [cytosol] + sodium [cytosol] + l-argininium(1+) [extracellular space]. Y+LAT2 Utilized transport, encoded by Slc7a6 and Slc3a2.
- putrescine [cytosol] + l-argininium(1+) [extracellular space] -> l-argininium(1+) [cytosol] + putrescine [extracellular space]. Putrescine Export via Putrescine/Arginine Exchanger, encoded by Slc3a2 and Slc7a7.
- l-argininium(1+) [cytosol] + sodium [extracellular space] + l-methionine [extracellular space] <-> l-methionine [cytosol] + sodium [cytosol] + l-argininium(1+) [extracellular space]. Y+LAT2 Utilized transport, encoded by Slc7a6 and Slc3a2.
- l-argininium(1+) [cytosol] + l-cysteine [extracellular space] + sodium [extracellular space] <-> l-cysteine [cytosol] + sodium [cytosol] + l-argininium(1+) [extracellular space]. Y+LAT2 Utilized transport, encoded by Slc7a6 and Slc3a2.
- l-argininium(1+) [cytosol] + l-leucine [extracellular space] + sodium [extracellular space] <-> l-leucine [cytosol] + sodium [cytosol] + l-argininium(1+) [extracellular space]. Y+LAT2 / Y+LAT1 Utilized transport, encoded by (Slc7a6 and Slc3a2) or (Slc7a7 and Slc3a2).
- glycine [cytosol] + l-argininium(1+) [extracellular space] -> l-argininium(1+) [cytosol] + glycine [extracellular space]. Amino Acid-Polyamine-Organocation (APC) TCDB:2.A.3.8.15, encoded by (Slc7a6 or Slc7a9) and Slc3a2.
- l-argininium(1+) [cytosol] + sodium [extracellular space] + l-tryptophan [extracellular space] -> l-tryptophan [cytosol] + sodium [cytosol] + l-argininium(1+) [extracellular space]. Y+LAT2 Utilized transport, encoded by Slc7a6 and Slc3a2.
- l-glutamine [cytosol] + l-argininium(1+) [extracellular space] -> l-argininium(1+) [cytosol] + l-glutamine [extracellular space]. Amino Acid-Polyamine-Organocation (APC) TCDB:2.A.3.8.15, encoded by (Slc7a6 or Slc7a9) and Slc3a2.
- l-argininium(1+) [cytosol] + sodium [extracellular space] + l-phenylalanine [extracellular space] -> l-phenylalanine [cytosol] + sodium [cytosol] + l-argininium(1+) [extracellular space]. Y+LAT2 Utilized transport, encoded by Slc7a6 and Slc3a2.
- l-serine [cytosol] + l-argininium(1+) [extracellular space] -> l-argininium(1+) [cytosol] + l-serine [extracellular space]. Amino Acid-Polyamine-Organocation (APC) TCDB:2.A.3.8.15, encoded by (Slc7a6 or Slc7a9) and Slc3a2.
- l-argininium(1+) [cytosol] + sodium [extracellular space] + l-tyrosine [extracellular space] -> l-tyrosine [cytosol] + sodium [cytosol] + l-argininium(1+) [extracellular space]. Y+LAT2 Utilized transport, encoded by Slc7a6 and Slc3a2.
- l-methionine [cytosol] + l-argininium(1+) [extracellular space] -> l-argininium(1+) [cytosol] + l-methionine [extracellular space]. Amino Acid-Polyamine-Organocation (APC) TCDB:2.A.3.8.15, encoded by (Slc7a6 or Slc7a9) and Slc3a2.
- l-argininium(1+) [cytosol] + sodium [extracellular space] + l-proline [extracellular space] -> l-proline [cytosol] + sodium [cytosol] + l-argininium(1+) [extracellular space]. Y+LAT2 Utilized transport, encoded by Slc7a6 and Slc3a2.
- l-tryptophan [cytosol] + l-argininium(1+) [extracellular space] -> l-argininium(1+) [cytosol] + l-tryptophan [extracellular space]. Amino Acid-Polyamine-Organocation (APC) TCDB:2.A.3.8.15, encoded by (Slc7a6 or Slc7a9) and Slc3a2.
- l-argininium(1+) [cytosol] + sodium [extracellular space] + l-asparagine [extracellular space] -> l-asparagine [cytosol] + sodium [cytosol] + l-argininium(1+) [extracellular space]. Y+LAT2 Utilized transport, encoded by Slc7a6 and Slc3a2.
- l-phenylalanine [cytosol] + l-argininium(1+) [extracellular space] -> l-argininium(1+) [cytosol] + l-phenylalanine [extracellular space]. Amino Acid-Polyamine-Organocation (APC) TCDB:2.A.3.8.15, encoded by (Slc7a6 or Slc7a9) and Slc3a2.
- l-argininium(1+) [cytosol] + sodium [extracellular space] + l-valine [extracellular space] -> l-valine [cytosol] + sodium [cytosol] + l-argininium(1+) [extracellular space]. Y+LAT2 Utilized transport, encoded by Slc7a6 and Slc3a2.
- l-tyrosine [cytosol] + l-argininium(1+) [extracellular space] -> l-argininium(1+) [cytosol] + l-tyrosine [extracellular space]. Amino Acid-Polyamine-Organocation (APC) TCDB:2.A.3.8.15, encoded by (Slc7a6 or Slc7a9) and Slc3a2.
- l-argininium(1+) [cytosol] + sodium [extracellular space] + l-threonine [extracellular space] -> l-threonine [cytosol] + sodium [cytosol] + l-argininium(1+) [extracellular space]. Y+LAT2 Utilized transport, encoded by Slc7a6 and Slc3a2.
- l-cysteine [cytosol] + l-argininium(1+) [extracellular space] -> l-argininium(1+) [cytosol] + l-cysteine [extracellular space]. Amino Acid-Polyamine-Organocation (APC) TCDB:2.A.3.8.15, encoded by (Slc7a6 or Slc7a9) and Slc3a2.
- l-argininium(1+) [cytosol] + sodium [extracellular space] + l-homoserine [extracellular space] -> l-homoserine [cytosol] + sodium [cytosol] + l-argininium(1+) [extracellular space]. Y+LAT2 Utilized transport, encoded by Slc7a6 and Slc3a2.